Model Exported from COBRA Toolbox (emilpaulitz/PCM): MetaCyc:L-isoleucine biosynthesis I (from threonine)
Organism: an organism or community that the file does not name
3 reactions and 17 genes.

- alpha-Ketoglutarate, 2-Oxoglutarate + H+, proton + L-Isoleucine <=> Glutamate + (S)-3-Methyl-2-oxopentanoic acid in the chloroplast. L-Isoleucine:2-oxoglutarate aminotransferase (EC 2.6.1.42), encoded by CFC21_002162 or CFC21_011835 or CFC21_018425 or CFC21_024867 or CFC21_059583 or CFC21_063619 or CFC21_069138.
- (R)-2,3-Dihydroxy-3-methylpentanoate => H2O, water + (S)-3-Methyl-2-oxopentanoic acid in the chloroplast. (R)-2,3-Dihydroxy-3-methylpentanoate hydro-lyase (EC 4.2.1.9), encoded by CFC21_097837 or CFC21_102828 or CFC21_109219 or lcl_CM022229.1_prot_KAF7095730.1_3382 or lcl_CM022230.1_prot_KAF7101505.1_2309 or lcl_CM022230.1_prot_KAF7101506.1_2308 or lcl_CM022231.1_prot_KAF7108832.1_3419.
- Pyruvate + 2 H+, proton + 2-Oxobutanoate => CO2, carbon dioxide + (S)-2-Aceto-2-hydroxybutanoate in the chloroplast. pyruvate:2-oxobutanoate acetaldehydetransferase (decarboxylating) (EC 2.2.1.6), encoded by CFC21_084286 or CFC21_089060 or CFC21_093487.

Genes: CFC21_002162, CFC21_011835, CFC21_018425, CFC21_024867, CFC21_059583, CFC21_063619, CFC21_069138, CFC21_097837, CFC21_102828, CFC21_109219, lcl_CM022229.1_prot_KAF7095730.1_3382, lcl_CM022230.1_prot_KAF7101505.1_2309, lcl_CM022230.1_prot_KAF7101506.1_2308, lcl_CM022231.1_prot_KAF7108832.1_3419, CFC21_084286, CFC21_089060, CFC21_093487